# Carotenoid biosynthesis - Arthrobacter sp. ZXY-2
KEGG pathway arx00906
Organism: Arthrobacter sp. ZXY-2 (Prokaryotes > Bacteria > Actinomycetota > Arthrobacter)
The steps and any description are KEGG's general ones. This genome's genes are matched to them by orthology.
Class: Metabolism > Metabolism of terpenoids and polyketides

Reactions
- Geranylgeranyl diphosphate => Prephytoene diphosphate. 2 Geranylgeranyl diphosphate <=> Diphosphate + Prephytoene diphosphate (R02065, EC 2.5.1.32). Catalysed by 15-cis-phytoene synthase: ARZXY2_3595.
- Prephytoene diphosphate => 15-cis-Phytoene. Prephytoene diphosphate <=> Diphosphate + 15-cis-Phytoene (R04218, EC 2.5.1.32). Catalysed by 15-cis-phytoene synthase: ARZXY2_3595.
- Prephytoene diphosphate => 15-cis-Phytoene. Prephytoene diphosphate <=> all-trans-Phytoene + Diphosphate (R07270, EC 2.5.1.32). Catalysed by 15-cis-phytoene synthase: ARZXY2_3595.
